D-Glutamine and D-glutamate metabolism in Corynebacterium urealyticum DSM 7109
Subsystem of KBase model GCF_000069945.1, a genome-scale metabolic model of Corynebacterium urealyticum DSM 7109. It holds 3 reactions and 3 genes.
The model file names no subsystems; reactions are grouped by the subsystem or pathway that their identifiers have in BiGG, VMH, KEGG or MetaCyc, so a group may be only a fragment of its pathway.

reaction | equation | compartment | EC | gene rule | PMID
UDP-N-acetylmuramate:L-alanine ligase (ADP-forming) | ATP + L-Alanine + UDP-MurNAc -> ADP + Phosphate + H+ + UDP-N-acetylmuramoyl-L-alanine | cytosol | 6.3.2.8 | CU_RS06075 | -
UDP-N-acetylmuramoyl-L-alanine:D-glutamate ligase(ADP-forming) | ATP + D-Glutamate + UDP-N-acetylmuramoyl-L-alanine -> ADP + Phosphate + H+ + UDP-N-acetylmuramoyl-L-alanyl-D-glutamate | cytosol | 6.3.2.9 | CU_RS06090 | -
glutamate racemase | L-Glutamate <-> D-Glutamate | cytosol | 5.1.1.3 | CU_RS07410 | -